HOT1A3_DRAM_genome_annotated_KO_2023_05_03_10_00_30_gapfill_model_SEED_model (wosnat/HOT1A3-model): Amino sugar and nucleotide sugar metabolism
Organism: an organism or community that the file does not name
11 reactions and 12 genes.
The model file names no subsystems; reactions are grouped by the subsystem or pathway that their identifiers have in BiGG, VMH, KEGG or MetaCyc, so a group may be only a fragment of its pathway.

- NAD + UDP-MurNAc ⇌ NADH + H+ + UDP-N-acetylglucosamine enolpyruvate in the cytosol_0. UDP-N-acetylmuramate:NADP+ oxidoreductase (EC 1.1.1.158, 1.3.1.98), encoded by ACZ81_RS16970.
- NADP + UDP-MurNAc ⇌ NADPH + H+ + UDP-N-acetylglucosamine enolpyruvate in the cytosol_0. UDP-N-acetylmuramate:NADP+ oxidoreductase (EC 1.1.1.158, 1.3.1.98), encoded by ACZ81_RS16970.
- H2O + MurNAc 6-phosphate ⇌ H+ + D-Lactate + N-Acetyl-D-glucosamine 6-phosphate in the cytosol_0. N acetylmuramate 6 phosphate hydro lyase N acetyl D glucosamine 6 phosphate forming (EC 4.2.1.126), encoded by ACZ81_RS02420.
- H2O + N-Acetyl-D-glucosamine 6-phosphate ⇌ Acetate + D-Glucosamine phosphate in the cytosol_0. N-Acetyl-D-glucosamine-6-phosphate amidohydrolase (EC 3.5.1.25), encoded by ACZ81_RS14480 or ACZ81_RS04195.
- D-Glucosamine1-phosphate ⇌ D-Glucosamine phosphate in the cytosol_0. D-Glucosamine 1-phosphate 1,6-phosphomutase (EC 5.4.2.10), encoded by ACZ81_RS09390.
- ATP + GLUM → ADP + H+ + D-Glucosamine phosphate in the cytosol_0. ATP D glucosamine 6 phosphotransferase (EC 2.7.1.1, 2.7.1.8), encoded by ACZ81_RS04190 or ACZ81_RS14490.
- H2O + Chitobiose → 2 N-Acetyl-D-glucosamine in the cytosol_0. chitobiose N acetylglucosaminohydrolase (EC 3.2.1.52), encoded by ACZ81_RS02405 or ACZ81_RS14495 or ACZ81_RS08140.
- Acetyl-CoA + D-Glucosamine1-phosphate → CoA + H+ + N-Acetyl-D-glucosamine1-phosphate in the cytosol_0. Acetyl-CoA:D-glucosamine-1-phosphate N-acetyltransferase (EC 2.3.1.157), encoded by ACZ81_RS18860.
- UTP + N-Acetyl-D-glucosamine1-phosphate → PPi + UDP-N-acetylglucosamine in the cytosol_0. UTP:N-acetyl-alpha-D-glucosamine-1-phosphate uridylyltransferase (EC 2.7.7.23), encoded by ACZ81_RS18860.
- UDP-N-acetylglucosamine + Phosphoenolpyruvate → Phosphate + UDP-N-acetylglucosamine enolpyruvate in the cytosol_0. Phosphoenolpyruvate UDP N acetyl D glucosamine 1 carboxyvinyl transferase (EC 2.5.1.7), encoded by ACZ81_RS03795.
- H2O + 2-acetamido-3-O-[(1R)-1-carboxylatoethyl]-2-deoxy-6-O-phosphonato-beta-D-glucopyranose → D-Lactate + N-Acetyl-D-glucosamine 6-phosphate in the cytosol_0. N acetylmuramate 6 phosphate hydro lyase N acetyl D glucosamine 6 phosphate forming (EC 4.2.1.126), encoded by ACZ81_RS02420.

Genes: ACZ81_RS16970, ACZ81_RS14480, ACZ81_RS04195, ACZ81_RS02420, ACZ81_RS04190, ACZ81_RS14490, ACZ81_RS03795, ACZ81_RS02405, ACZ81_RS14495, ACZ81_RS08140, ACZ81_RS18860, ACZ81_RS09390